One subsystem of AGORA2 Bacillus cereus VD131, a genome-scale metabolic model of Bacillus cereus VD131, version 2.01: 15 reactions and 31 genes.

reaction | equation | compartment | EC | gene rule | PMID
Phosphoacetylglucosamine Mutase | N-acetyl-D-glucosamine 6-phosphate(2-) ⇌ N-Acetyl-D-glucosamine 1-phosphate | cytosol | 5.4.2.3 | WP_001046072.1 or IIS_RS26175 | -
UDP-N-Acetylglucosamine Diphosphorylase | N-Acetyl-D-glucosamine 1-phosphate + H+ + UTP → Diphosphate + UDP-N-acetyl-alpha-D-glucosamine(2-) | cytosol | 2.7.7.23 | 1053232.3.22_5_4.peg | -
UDP-N-acetylglucosamine 2-epimerase | UDP-N-acetyl-alpha-D-glucosamine(2-) ⇌ UDP-N-acetyl-D-mannosamine | cytosol | 5.1.3.14 | IIS_RS03670 or WP_016107246.1 | -
beta-1,4-N-acetylmannosaminyltransferase | UDP-N-acetyl-D-mannosamine + Undecaprenyl diphospho N-acetyl-glucosamine ⇌ N-Acetyl-beta-D-mannosaminyl-1,4-N-acetyl-D- glucosaminyldiphosphoundecaprenol + H+ + UDP | cytosol | 2.4.1.187 | IIS_RS04760 | -
UDP-N-acetyl-D-mannosamine oxidoreductase | H2O + 2 NAD+ + UDP-N-acetyl-D-mannosamine → 3 H+ + 2 NADH + UDP-N-acetyl-D-mannosaminouronate | cytosol | 1.1.1.336 | WP_000994263.1 or IIS_RS04005 | -
UDP-N-acetyl-D-glucosamine 2-epimerase (Hydrolysis) | H2O + UDP-N-acetyl-alpha-D-glucosamine(2-) ⇌ N-acetyl-D-mannosamine + H+ + UDP | cytosol | 3.2.1.183, 5.1.3.14, 5.1.3.7 | WP_016107246.1 or IIS_RS03670 | -
N-acetylneuraminate synthase | N-acetyl-D-mannosamine + H2O + Phosphoenolpyruvate → N-acetylneuraminate + phosphate | cytosol | 2.5.1.56, 4.1.3.19 | IIS_RS09155 | -
N-Acetyl-D-Mannosamine Kinase | N-acetyl-D-mannosamine + ATP → N-acetyl-D-mannosamine 6-phosphate(2-) + ADP + H+ | cytosol | 2.7.1.60 | IIS_RS07025 | -
UDP-N-Acetylglucosamine 4-Epimerase | UDP-N-acetyl-alpha-D-glucosamine(2-) ⇌ UDP-N-acetyl-D-galactosamine(2-) | cytosol | 5.1.3.7 | IIS_RS22180 or WP_000996156.1 or WP_000723133.1 or WP_001230836.1 or IIS_RS03970 or IIS_RS04910 or IIS_RS06345 or IIS_RS09130 or WP_000486175.1 | -
UDP-N-acetylglucosamine 1-carboxyvinyltransferase (EC 2.5.1.7) | Phosphoenolpyruvate + UDP-N-acetyl-alpha-D-glucosamine(2-) ⇌ phosphate + UDP-N-acetyl-3-O-(1-carboxyvinyl)-D-glucosamine | cytosol | 2.5.1.7 | IIS_RS04350 or WP_016107305.1 or IIS_RS04115 or WP_000411271.1 | -
N-Acetylglucosamine-6-Phosphate Deacetylase | N-acetyl-D-glucosamine 6-phosphate(2-) + H2O → Acetate + D-Glucosamine 6-phosphate | cytosol | 3.5.1.25 | IIS_RS26010 or WP_000856952.1 | -
Glucosamine-6-Phosphate Deaminase | D-Glucosamine 6-phosphate + H2O → D-Fructose 6-phosphate + Ammonium | cytosol | 3.5.99.6 | WP_001024199.1 or IIS_RS26005 | -
Glutamine-Fructose-6-Phosphate Transaminase | D-Fructose 6-phosphate + L-glutamine → D-Glucosamine 6-phosphate + L-glutamate | cytosol | 2.6.1.16 | 1053232.3.130.peg | -
CDPglucose 4,6-hydro-lyase | CDPglucose → CDP-4-dehydro-6-deoxy-D-glucose + H2O | cytosol | 4.2.1.45 | IIS_RS22170 or (IIS_RS23505 or WP_000416716.1) | -
UDPglucosamine 4-epimerase | UDP-glucosamine ⇌ UDP-galactosamine | cytosol | - | WP_000723133.1 or WP_000996156.1 or WP_001230836.1 or IIS_RS22180 or IIS_RS04910 or IIS_RS06345 or IIS_RS03970 or WP_000486175.1 or IIS_RS09130 | -

Subsystem: Aminosugar metabolism